Thiamine metabolism in Bordetella pertussis
Subsystem of 520.1019 (emmamglass/ProbioticsAndWomensHealth), a genome-scale metabolic model of Bordetella pertussis. It holds 8 reactions and 10 genes.
The model file names no subsystems; reactions are grouped by the subsystem or pathway that their identifiers have in BiGG, VMH, KEGG or MetaCyc, so a group may be only a fragment of its pathway.
Identifiers like maqu:Maq22A_c24795 are KEGG genes, often of other species, which seem to stand in for this genome's matching genes.

reaction | equation | compartment | EC | gene rule | PMID
glycine oxidase | Glycine => Iminoglycine + 2 H+ | cytosol | 1.4.3.19 | maqu:Maq22A_c24795 | -
Hydroxymethylpyrimidine Kinase (Phosphorylating) | Toxopyrimidine + ATP <=> ADP + H+ + 4-Amino-5-phosphomethyl-2-methylpyrimidine | cytosol | 2.7.1.49 | bpe:BP0317 or bpe:BP3598 | -
Hydroxymethylpyrimidine Phosphokinase | 4-Amino-5-phosphomethyl-2-methylpyrimidine + ATP <=> ADP + 4-Amino-2-methyl-5-diphosphomethylpyrimidine | cytosol | 2.7.4.7 | bpe:BP0317 or bpe:BP3598 | -
Tmp-Ppase | 4-Methyl-5--2-phosphoethyl-thiazole + 4-Amino-2-methyl-5-diphosphomethylpyrimidine + H+ <=> Thiamine phosphate + PPi | cytosol | 2.5.1.3 | pbk:Back11_63430 or bpe:BP0316 | -
Rxnqt-4191.D | H2O + Thiamine phosphate => Thiamin + Phosphate + H+ | cytosol | 3.1.3.-, 3.1.3.100, 3.1.3.2 | psuu:Psuf_007680 or bba:Bd3653 or bpe:BP2689 | -
Thiamin Diphosphate Phosphohydrolase | H2O + TPP <=> Phosphate + H+ + Thiamine phosphate | cytosol | 3.6.1.15 | psuu:Psuf_007680 or bpe:BP2689 | -
ATP:thiamin-phosphate phosphotransferase | ATP + Thiamine phosphate => ADP + TPP | cytosol | 2.7.4.16 | bpe:BP3487 | -
1-Deoxy-D-Xylulose-5-Phosphate Synthase | Pyruvate + H+ + Glyceraldehyde3-phosphate => CO2 + 1-deoxy-D-xylulose5-phosphate | cytosol | 2.2.1.7 | bpe:BP2798 | -

Genes: pbk:Back11_63430, bpe:BP0316, maqu:Maq22A_c24795, psuu:Psuf_007680, bba:Bd3653, bpe:BP2689, bpe:BP0317, bpe:BP3598, bpe:BP2798, bpe:BP3487